Riboflavin metabolism in Gardnerella vaginalis
Subsystem of 2702.525 (emmamglass/bacterialvaginosis_interactions), a genome-scale metabolic model of Gardnerella vaginalis. It holds 4 reactions and 3 genes.
The model file names no subsystems; reactions are grouped by the subsystem or pathway that their identifiers have in BiGG, VMH, KEGG or MetaCyc, so a group may be only a fragment of its pathway.
Identifiers like clt:CM240_0372 are KEGG genes, often of other species, which seem to stand in for this genome's matching genes.

reaction | equation | compartment | EC | gene rule | PMID
5-amino-6-(5-phosphoribitylamino)uracil phosphatase | 5-Amino-6--5-phosphoribitylaminouracil + H2O → 4--1-D-Ribitylamino-5-aminouracil + Phosphate | cytosol | 3.1.3.-, 3.1.3.104 | clt:CM240_0372 | -
ATP:riboflavin 5'-phosphotransferase | Riboflavin + ATP ⇌ ADP + FMN | cytosol | 2.7.1.26 | sbr:SY1_23010 or gvh:HMPREF9231_1208 | -
ATP:FMN adenylyltransferase | ATP + FMN → FAD + PPi | cytosol | 2.7.7.2 | sbr:SY1_23010 or gvh:HMPREF9231_1208 | -
FAD nucleotidohydrolase | FAD + H2O → FMN + AMP + 2 H+ | cytosol | 3.6.1.18, 3.6.1.9 | - | -